One subsystem of Staphylococcus_aureus_subsp._aureus_COL_SEED_model (yw595/SEED), a genome-scale metabolic model of Staphylococcus aureus subsp. aureus COL: 19 reactions and 14 genes.

1. 5-methyltetrahydrofolate:NAD+ oxidoreductase, EC 1.5.1.20
   NAD + 5-Methyltetrahydrofolate ⇌ NADH + H+ + 5-10-Methylenetetrahydrofolate  (cytosol)
   Genes: peg.887

2. 5-methyltetrahydrofolate:NADP+ oxidoreductase, EC 1.5.1.20
   NADP + 5-Methyltetrahydrofolate ⇌ NADPH + H+ + 5-10-Methylenetetrahydrofolate  (cytosol)
   Genes: peg.887

3. L-Homoserine:NADP+ oxidoreductase, EC 1.1.1.3
   NADP + L-Homoserine ⇌ NADPH + H+ + L-Aspartate4-semialdehyde  (cytosol)
   Genes: peg.1450

4. serine O-acetyltransferase, EC 2.3.1.30
   Acetyl-CoA + L-Serine → CoA + O-Acetyl-L-serine  (cytosol)
   Genes: peg.1028

5. O3-Acetyl-L-serine acetate-lyase (adding hydrogen sulfide), EC 2.5.1.65
   H2S + O-Acetyl-L-serine → Acetate + H+ + L-Cysteine  (cytosol)
   Genes: peg.1012

6. O-Acetyl-L-homoserine succinate-lyase (adding cysteine), EC 2.5.1.49
   L-Cysteine + O-Acetyl-L-homoserine ⇌ Acetate + Cystathionine  (cytosol)
   Genes: peg.889

7. cysteine synthase (Thiosulfate), EC 4.2.99.8
   H2S2O3 + O-Acetyl-L-serine + trdrd ⇌ Acetate + Sulfite + L-Cysteine + trdox  (cytosol)
   Genes: peg.1012

8. L-Cysteine L-homocysteine-lyase (deaminating), EC 4.4.1.1
   H2O + L-Cysteine → NH3 + Pyruvate + H2S  (cytosol)
   Genes: (peg.888) or (peg.958)

9. O-Succinyl-L-homoserine succinate-lyase (adding cysteine), EC 4.2.99.9
   Succinate + Cystathionine ⇌ L-Cysteine + O-Succinyl-L-homoserine  (cytosol)
   Genes: peg.889

10. O-Succinyl-L-homoserine succinate-lyase (adding cysteine), EC 2.5.1.48
   H2O + O-Succinyl-L-homoserine → NH3 + Succinate + H+ + 2-Oxobutyrate  (cytosol)
   Genes: peg.889

11. L-Cystathionine Lysteine-lyase (deaminating), EC 4.4.1.1
   H2O + Cystathionine → NH3 + L-Cysteine + 2-Oxobutyrate  (cytosol)
   Genes: peg.958

12. Cystathionine L-homocysteine-lyase (deaminating), EC 4.4.1.8
   H2O + Cystathionine → NH3 + Pyruvate + Homocysteine  (cytosol)
   Genes: peg.888

13. 5-Methyltetrahydropteroyltri-L-glutamate:L-homocysteine, EC 2.1.1.14
   Homocysteine + 5-Methyltetrahydropteroyltri-L-glutamate ⇌ L-Methionine + Tetrahydropteroyltri-L-glutamate  (cytosol)
   Genes: peg.886

14. ATP:L-methione S-adenosyltransferase, EC 2.5.1.6
   H2O + ATP + L-Methionine → Phosphate + PPi + S-Adenosyl-L-methionine  (cytosol)
   Genes: peg.501

15. S-(5-deoxy-D-ribos-5-yl)-L-homocysteine homocysteine-lyase, EC 4.4.1.21
   S-Ribosylhomocysteine ⇌ Homocysteine + 4-5-dihydroxy-2-3-pentanedione  (cytosol)
   Genes: peg.2132

16. L-Serine hydro-lyase (adding homocysteine), EC 4.2.1.22
   L-Serine + Homocysteine ⇌ H2O + Cystathionine  (cytosol)
   Genes: peg.957

17. ATP:L-homoserine O-phosphotransferase, EC 2.7.1.39
   ATP + L-Homoserine ⇌ ADP + O-Phospho-L-homoserine  (cytosol)
   Genes: peg.1452

18. S-Adenosyl-L-homocysteine homocysteinylribohydrolase, EC 3.2.2.9
   H2O + S-Adenosyl-homocysteine ⇌ Adenine + S-Ribosylhomocysteine  (cytosol)
   Genes: peg.1488

19. Acetyl-CoA:L-homoserine O-acetyltransferase, EC 2.3.1.31
   Acetyl-CoA + L-Homoserine → CoA + O-Acetyl-L-homoserine  (cytosol)
   Genes: peg.31

Subsystem: Methionine Biosynthesis